KBase model GCF_001482365.1: Amino sugar and nucleotide sugar metabolism
Organism: Kocuria flava
9 reactions and 9 genes.
The model file names no subsystems; reactions are grouped by the subsystem or pathway that their identifiers have in BiGG, VMH, KEGG or MetaCyc, so a group may be only a fragment of its pathway.

reaction | equation | compartment | EC | gene rule | PMID
UDP-6-sulfo-6-deoxyglucose sulfohydrolase | UDP-glucose + Sulfite <-> H2O + UDP-6-sulfoquinovose | cytosol | 3.13.1.1 | AS188_RS04745 | -
UDP-N-acetylmuramate:NADP+ oxidoreductase | NADP + UDP-MurNAc <-> NADPH + H+ + UDP-N-acetylglucosamine enolpyruvate | cytosol | 1.1.1.158, 1.3.1.98 | AS188_RS14265 | -
Phosphoenolpyruvate:UDP-N-acetyl-D-glucosamine 1-carboxyvinyl-transferase | UDP-N-acetylglucosamine + Phosphoenolpyruvate <-> Phosphate + UDP-N-acetylglucosamine enolpyruvate | cytosol | 2.5.1.7 | AS188_RS12695 and AS188_RS12400 | -
Acetyl-CoA:D-glucosamine-1-phosphate N-acetyltransferase | Acetyl-CoA + D-Glucosamine1-phosphate -> CoA + H+ + N-Acetyl-D-glucosamine1-phosphate | cytosol | 2.3.1.157 | AS188_RS07335 | -
UTP:N-acetyl-alpha-D-glucosamine-1-phosphate uridylyltransferase | UTP + N-Acetyl-D-glucosamine1-phosphate <-> PPi + UDP-N-acetylglucosamine | cytosol | 2.7.7.23 | AS188_RS07335 | -
UDP-N-acetyl-D-glucosamine 2-epimerase | H2O + UDP-N-acetylglucosamine -> UDP + N-Acetyl-D-mannosamine | cytosol | 3.2.1.183, 5.1.3.14 | AS188_RS07760 | -
UDP-N-acetyl-D-glucosamine 4-epimerase | UDP-N-acetylglucosamine <-> UDP-N-acetyl-D-galactosamine | cytosol | 5.1.3.2, 5.1.3.7 | AS188_RS13360 | -
UDP-N-acetyl-D-glucosamine 2-epimerase | UDP-N-acetylglucosamine <-> UDP-N-acetyl-D-mannosamine | cytosol | 5.1.3.14 | AS188_RS07760 | -
D-Glucosamine 1-phosphate 1,6-phosphomutase | D-Glucosamine1-phosphate <-> D-Glucosamine phosphate | cytosol | 5.4.2.10 | AS188_RS05760 and AS188_RS13880 | -